Fatty acid activation in bacterium SIT6
Subsystem of EMBL GEMs bacterium SIT6, a genome-scale metabolic model of bacterium SIT6. It holds 3 reactions and 2 genes.
The model file names no subsystems; reactions are grouped by the subsystem or pathway that their identifiers have in BiGG, VMH, KEGG or MetaCyc, so a group may be only a fragment of its pathway.

1. Fatty acid  CoA ligase  hexadecanoate (FACOAL160), EC 6.2.1.3
   ATP + Coenzyme A + Hexadecanoate (n-C16:0) => AMP + Palmitoyl-CoA (n-C16:0CoA) + Diphosphate  (cytosol)
   Genes: WP_062350796.1 or WP_062355302.1

2. Fatty acid  CoA ligase  hexadecenoate (FACOAL161)
   ATP + Coenzyme A + Hexadecenoate (n-C16:1) => AMP + Hexadecenoyl-CoA (n-C16:1CoA) + Diphosphate  (cytosol)
   Genes: WP_062350796.1 or WP_062355302.1

3. Fatty acid  CoA ligase  octadecenoate (FACOAL181)
   ATP + Coenzyme A + Octadecenoate (n-C18:1) => AMP + Octadecenoyl-CoA (n-C18:1CoA) + Diphosphate  (cytosol)
   Genes: WP_062350796.1 or WP_062355302.1

Genes: WP_062350796.1, WP_062355302.1